Alanine and aspartate metabolism in Streptococcus mutans SM1
Subsystem of AGORA2 Streptococcus mutans SM1, a genome-scale metabolic model of Streptococcus mutans SM1, version 2.01. It holds 8 reactions and 9 genes.

- L-alanine <=> D-alanine in the cytosol. Alanine Racemase (EC 5.1.1.1), encoded by 857108.3.536.peg.
- 2 D-alanine + ATP => ADP + D-Alanyl-D-alanine + H+ + phosphate in the cytosol. D-alanine--D-alanine ligase (EC 6.3.2.4), no gene assigned.
- N-acetyl-L-aspartate(2-) + H2O => Acetate + L-aspartate in the cytosol. N-Acetyl-L-Aspartate Amidohydrolase (EC 3.5.1.15), encoded by SMU98_RS06885.
- L-aspartate + ATP + L-citrulline => AMP + N(omega)-(L-Arginino)succinate + H+ + Diphosphate in the cytosol. Argininosuccinate Synthase (EC 6.3.4.5), encoded by 857108.3.1369_23.peg.
- N(omega)-(L-Arginino)succinate <=> L-arginine + Fumarate in the cytosol. Argininosuccinate Lyase (EC 4.3.2.1), encoded by 857108.3.1370_26.peg or 857108.3.1472_25.peg.
- L-aspartate + ATP + L-glutamine + H2O => AMP + L-asparagine + L-glutamate + H+ + Diphosphate in the cytosol. Asparagine Synthase (Glutamine-Hydrolysing) (EC 6.3.5.4), no gene assigned.
- L-asparagine + H2O => L-aspartate + Ammonium in the cytosol. L-Asparagine Amidohydrolase / Cyanoamino Acid Metabolism / Nitrogen Metabolism Ec:3.5.1.1 Ec:3.5.1.38, encoded by 857108.3.539_15.peg.
- 2-Oxoglutarate + L-aspartate <=> L-glutamate + Oxaloacetate in the cytosol. Aspartate Transaminase (EC 2.6.1.1), encoded by 857108.3.1644.peg or 857108.3.1852.peg or 857108.3.905.peg.